# Cardiolipin Biosynthesis CL(16:0/18:2(9Z,11Z)/i-21:0/22:0) (SMP0206476)

Organism: Homo sapiens
Category: Metabolic

## Description
Cardiolipin (CL) is an important component of the inner mitochondrial membrane where it constitutes about 20% of the total lipid composition. It is essential for the optimal function of numerous enzymes that are involved in mitochondrial energy metabolism (Wikipedia). Cardiolipin biosynthesis occurs mainly in the mitochondria, but there also exists an alternative synthesis route for CDP-diacylglycerol that takes place in the endoplasmic reticulum. This second route may supplement this pathway. All membrane-localized enzymes are coloured dark green in the image. First, dihydroxyacetone phosphate (or glycerone phosphate) from glycolysis is used by the cytosolic enzyme glycerol-3-phosphate dehydrogenase [NAD(+)] to synthesize sn-glycerol 3-phosphate. Second, the mitochondrial outer membrane enzyme glycerol-3-phosphate acyltransferase esterifies an acyl-group to the sn-1 position of sn-glycerol 3-phosphate to form 1-acyl-sn-glycerol 3-phosphate (lysophosphatidic acid or LPA). Third, the enzyme 1-acyl-sn-glycerol-3-phosphate acyltransferase converts LPA into phosphatidic acid (PA or 1,2-diacyl-sn-glycerol 3-phosphate) by esterifying an acyl-group to the sn-2 position of the glycerol backbone. PA is then transferred to the inner mitochondrial membrane to continue cardiolipin synthesis. Fourth, magnesium-dependent phosphatidate cytidylyltransferase catalyzes the conversion of PA into CDP-diacylglycerol. Fifth, CDP-diacylglycerol--glycerol-3-phosphate 3-phosphatidyltransferase synthesizes phosphatidylglycerophosphate (PGP). Sixth, phosphatidylglycerophosphatase and protein-tyrosine phosphatase dephosphorylates PGP to form phosphatidylglycerol (PG). Last, cardiolipin synthase catalyzes the synthesis of cardiolipin by transferring a phosphatidyl group from a second CDP-diacylglycerol to PG. It requires a divalent metal cation cofactor.

## References
PMID 16678169, PMID 21173190, PMID 22409430, PMID 18238778, PMID 16460752, PMID 24549054, PMID 7772607, PMID 14702039, PMID 17974005